iCN718 strain model 470.3044: Arginine and proline metabolism
Organism: Acinetobacter baumannii strain 470.3044
18 reactions and 13 genes.

1. Arginine succinyltransferase (AST), EC 2.3.1.109
   L-Arginine + Succinyl-CoA → Coenzyme A + H+ + N2-Succinyl-L-arginine  (cytosol)
   Genes: ABAYE0353

2. Succinylarginine dihydrolase (SADH), EC 3.5.3.23
   2 H2O + 2 H+ + N2-Succinyl-L-arginine → CO2 + 2 Ammonium + N2-Succinyl-L-ornithine  (cytosol)
   Genes: ABAYE0355

3. Succinylornithine transaminase (SOTA), EC 2.6.1.81
   2-Oxoglutarate + N2-Succinyl-L-ornithine → L-Glutamate + N2-Succinyl-L-glutamate 5-semialdehyde  (cytosol)
   Genes: ABAYE0352

4. P5CCD
   L-Glutamate + H+ + Nicotinamide adenine dinucleotide - reduced → L-Glutamate 5-semialdehyde + Nicotinamide adenine dinucleotide + Phosphate  (cytosol)
   Genes: putA [ABAYE2108]

5. Succinylglutamic semialdehyde dehydrogenase (SGSAD), EC 1.2.1.71
   H2O + Nicotinamide adenine dinucleotide + N2-Succinyl-L-glutamate 5-semialdehyde → 2 H+ + Nicotinamide adenine dinucleotide - reduced + N2-Succinyl-L-glutamate  (cytosol)
   Genes: ABAYE0354

6. Succinylglutamate desuccinylase (SGDS), EC 3.5.1.96
   H2O + N2-Succinyl-L-glutamate → L-Glutamate + Succinate  (cytosol)
   Genes: ABAYE0356

7. Arginyl-tRNA synthetase (ARGTRS), EC 6.1.1.19
   L-Arginine + ATP C10H12N5O13P3 + TRNA(Arg) ⇌ AMP C10H12N5O7P + L-Arginyl-tRNA(Arg) + Diphosphate  (cytosol)
   Genes: ABAYE3732

8. Proline dehydrogenase (PROD2), EC 1.5.-.-, 1.5.99.8
   Flavin adenine dinucleotide oxidized + L-Proline → 1-Pyrroline-5-carboxylate + Flavin adenine dinucleotide reduced + H+  (cytosol)
   Genes: putA [ABAYE2108]

9. 1-pyrroline-5-carboxylate dehydrogenase (P5CD), EC 1.2.1.88, 1.5.1.12
   1-Pyrroline-5-carboxylate + 2 H2O + Nicotinamide adenine dinucleotide → L-Glutamate + H+ + Nicotinamide adenine dinucleotide - reduced  (cytosol)
   Genes: putA [ABAYE2108]

10. Prolyl-tRNA synthetase (PROTRS), EC 6.1.1.15
   ATP C10H12N5O13P3 + L-Proline + TRNA(Pro) → AMP C10H12N5O7P + Diphosphate + L-Prolyl-tRNA(Pro)  (cytosol)
   Genes: ABAYE0663

11. L-1-pyrroline-3-hydroxy-5-carboxylate dehydrogenase (PHCD), EC 1.2.1.88, 1.5.1, 1.5.1.12
   L 1 Pyrroline 3 hydroxy 5 carboxylate C5H6NO3 + 2 H2O + Nicotinamide adenine dinucleotide → L erythro 4 Hydroxyglutamate C5H8NO5 + H+ + Nicotinamide adenine dinucleotide - reduced  (cytosol)
   Genes: putA [ABAYE2108]

12. L erythro 4 Hydroxyglutamate2 oxoglutarate aminotransferase (EHGLAT), EC 2.6.1.23
   2-Oxoglutarate + L erythro 4 Hydroxyglutamate C5H8NO5 → 4 Hydroxy 2 oxoglutarate C5H4O6 + L-Glutamate  (cytosol)
   Genes: ABAYE0951

13. P5CDEG
   L erythro 4 Hydroxyglutamate C5H8NO5 + Nicotinamide adenine dinucleotide ⇌ L 4 Hydroxyglutamate semialdehyde + Nicotinamide adenine dinucleotide - reduced  (cytosol)
   Genes: putA [ABAYE2108]

14. PY5CCR
   L 1 Pyrroline 3 hydroxy 5 carboxylate C5H6NO3 + Nicotinamide adenine dinucleotide - reduced → Trans 4 Hydroxy L proline + Nicotinamide adenine dinucleotide  (cytosol)
   Genes: ABAYE2533 or ABAYE3151

15. PY5CCR2
   L 1 Pyrroline 3 hydroxy 5 carboxylate C5H6NO3 + Nicotinamide adenine dinucleotide phosphate - reduced → Trans 4 Hydroxy L proline + Nicotinamide adenine dinucleotide phosphate  (cytosol)
   Genes: ABAYE2533 or ABAYE3151

16. PY5CDHE
   L 1 Pyrroline 3 hydroxy 5 carboxylate C5H6NO3 + 2 H2O + Nicotinamide adenine dinucleotide phosphate → L erythro 4 Hydroxyglutamate C5H8NO5 + H+ + Nicotinamide adenine dinucleotide phosphate - reduced  (cytosol)
   Genes: putA [ABAYE2108]

17. CADH
   Creatinine + H2O ⇌ Sarcosine + Urea CH4N2O  (cytosol)
   Genes: p3ABAYE0029

18. PROR
   L-Proline ⇌ D-Proline  (cytosol)
   Genes: ABAYE2385